Cardiolipin Biosynthesis CL(14:0/a-17:0/23:0/25:0) (PW204484)

Organism: Homo sapiens
Category: Metabolic

Summary
Cardiolipin (CL) is an important component of the inner mitochondrial membrane where it constitutes about 20% of the total lipid composition. It is essential for the optimal function of numerous enzymes that are involved in mitochondrial energy metabolism (Wikipedia). Cardiolipin biosynthesis occurs mainly in the mitochondria, but there also exists an alternative synthesis route for CDP-diacylglycerol that takes place in the endoplasmic reticulum. This second route may supplement this pathway. All membrane-localized enzymes are coloured dark green in the image. First, dihydroxyacetone phosphate (or glycerone phosphate) from glycolysis is used by the cytosolic enzyme glycerol-3-phosphate dehydrogenase [NAD(+)] to synthesize sn-glycerol 3-phosphate. Second, the mitochondrial outer membrane enzyme glycerol-3-phosphate acyltransferase esterifies an acyl-group to the sn-1 position of sn-glycerol 3-phosphate to form 1-acyl-sn-glycerol 3-phosphate (lysophosphatidic acid or LPA). Third, the enzyme 1-acyl-sn-glycerol-3-phosphate acyltransferase converts LPA into phosphatidic acid (PA or 1,2-diacyl-sn-glycerol 3-phosphate) by esterifying an acyl-group to the sn-2 position of the glycerol backbone. PA is then transferred to the inner mitochondrial membrane to continue cardiolipin synthesis. Fourth, magnesium-dependent phosphatidate cytidylyltransferase catalyzes the conversion of PA into CDP-diacylglycerol. Fifth, CDP-diacylglycerol--glycerol-3-phosphate 3-phosphatidyltransferase synthesizes phosphatidylglycerophosphate (PGP). Sixth, phosphatidylglycerophosphatase and protein-tyrosine phosphatase dephosphorylates PGP to form phosphatidylglycerol (PG). Last, cardiolipin synthase catalyzes the synthesis of cardiolipin by transferring a phosphatidyl group from a second CDP-diacylglycerol to PG. It requires a divalent metal cation cofactor.

References
PMID 16678169, PMID 21173190, PMID 22409430, PMID 16460752